# Toluene degradation - Sphingobium sp. WTD-1
KEGG pathway spwt00623
Organism: Sphingobium sp. WTD-1 (Prokaryotes > Bacteria > Alphaproteobacteria > Sphingobium)
Derived from the reference map by orthology, which does not show that the pathway is active here.
Only part of this genome's gene assignments is listed here.
Class: Metabolism > Xenobiotics biodegradation and metabolism

[Reactions]
  Benzaldehyde => Benzoate. Benzaldehyde + NAD+ + H2O <=> Benzoate + NADH + H+ (R01419, EC 1.2.1.28). Catalysed by benzaldehyde dehydrogenase (NAD): N6H05_25940.
  3-Hydroxybenzaldehyde => 3-Hydroxybenzoate. 3-Hydroxybenzaldehyde + NAD+ + H2O <=> 3-Hydroxybenzoate + NADH + H+ (R07667, EC 1.2.1.28). Catalysed by benzaldehyde dehydrogenase (NAD): N6H05_25940.
  4-Hydroxybenzaldehyde => 4-Hydroxybenzoate. 4-Hydroxybenzaldehyde + NAD+ + H2O <=> 4-Hydroxybenzoate + NADH + H+ (R01293, EC 1.2.1.28). Catalysed by benzaldehyde dehydrogenase (NAD): N6H05_25940.
